Model Exported from COBRA Toolbox (hongzhonglu/yeast_GEM_multi_omics_analysis): Beta-alanine metabolism
Organism: Saccharomyces cerevisiae S288C
4 reactions and 3 genes.

1. aldehyde dehydrogenase (3-aminopropanal, NAD) (r_0172)
   3-aminopropanal + H2O + NAD -> beta-alanine + 2 H+ + NADH  (cytoplasm)
   Genes: HFD1 or ALD3 or ALD2

2. beta-alanine:2-oxoglutarate aminotransferase (r_4572)
   2-oxoglutarate + beta-alanine <-> L-glutamate + 3-oxopropanoate  (cytoplasm)
   Note: metabolites observed in metabolomics data (PR #156)

3. 3-Oxopropanoate:NAD+ oxidoreductase (decarboxylating, CoA-acetylating) (r_4573)
   CoA + NAD + 3-oxopropanoate -> acetyl-CoA + CO2 + NADH  (cytoplasm)
   Note: metabolites observed in metabolomics data (PR #156)

4. 3-Oxopropanoate:NADP+ oxidoreductase (decarboxylating, CoA-acetylating) (r_4574)
   CoA + NADP(+) + 3-oxopropanoate -> acetyl-CoA + CO2 + NADPH  (cytoplasm)
   Note: metabolites observed in metabolomics data (PR #156)